filtered-Reactions.tbl (DriesClose/Validation-PaRMMoSaHN): glycerophosphodiester degradation
Organism: an organism or community that the file does not name
12 reactions and 3 genes.

- H2O + Glycerophosphocholine => H+ + Glycerol-3-phosphate + Choline in the cytosol. sn-Glycero-3-phosphocholine glycerophosphohydrolase (EC 3.1.4.2), encoded by MAHDIM_00675 or MAHDIM_09735.
- Glycerol-3-phosphate + Menaquinone 7 => Glycerone-phosphate + mql7 in the cytosol. glycerol-3-phosphate dehydrogenase (menaquinone 7) (EC 1.1.5.3), encoded by MAHDIM_07115.
- Glycerol-3-phosphate + Ubiquinone-8 => Glycerone-phosphate + Ubiquinol-8 in the cytosol. sn-glycerol 3-phosphate:ubiquinone-8 oxidoreductase (EC 1.1.5.3), encoded by MAHDIM_07115.
- Glycerol-3-phosphate + Menaquinone 8 => Glycerone-phosphate + Menaquinol 8 in the cytosol. glycerol-3-phosphate dehydrogenase (menaquinone-8) (EC 1.1.5.3), encoded by MAHDIM_07115.
- Glycerol-3-phosphate + 2-Demethylmenaquinone 8 => Glycerone-phosphate + 2-Demethylmenaquinol 8 in the cytosol. anaerobic glycerol-3-phosphate dehydrogenase (EC 1.1.5.3), encoded by MAHDIM_07115.
- Glycerol-3-phosphate + methylmenaquinone 7 => Glycerone-phosphate + methymenaquinol 7 in the cytosol. glycerol-3-phosphate dehydrogenase (methylmenaquinone 7) (EC 1.1.5.3), encoded by MAHDIM_07115.
- Glycerol-3-phosphate + Q => Glycerone-phosphate + QH2 in the cytosol. sn-glycerol 3-phosphate:ubiquinone oxidoreductase (EC 1.1.5.3), encoded by MAHDIM_07115.
- Glycerol-3-phosphate + Chinone => Glycerone-phosphate + Quinol in the cytosol. sn-glycerol 3-phosphate:quinone oxidoreductase (EC 1.1.5.3), encoded by MAHDIM_07115.
- H2O + sn-glycero-3-Phospho-1-inositol => H+ + Glycerol-3-phosphate + L-Inositol in the cytosol. 1-(sn-glycero-3-phospho)-1D-myo-inositol glycerophosphohydrolase (EC 3.1.4.46), encoded by MAHDIM_00675.
- H2O + Glycerophosphoethanolamine => H+ + Glycerol-3-phosphate + Aminoethanol in the cytosol. sn-Glycero-3-phosphoethanolamine glycerophosphohydrolase (EC 3.1.4.2), encoded by MAHDIM_00675 or MAHDIM_09735.
- H2O + Glycerophosphoserine => H+ + L-Serine + Glycerol-3-phosphate in the cytosol. Glycerophosphodiester phosphodiesterase (Glycerophosphoserine) (EC 3.1.4.46), encoded by MAHDIM_00675.
- H2O + Glycerophosphoglycerol => H+ + Glycerol-3-phosphate + Glycerol in the cytosol. Glycerophosphodiester phosphodiesterase (Glycerophosphoglycerol) (EC 3.1.4.46), encoded by MAHDIM_00675.